Vitamin A metabolism in Streptococcus mutans W6
Subsystem of AGORA2 Streptococcus mutans W6, a genome-scale metabolic model of Streptococcus mutans W6, version 2.01. It holds 4 reactions and 5 genes.

1. Retinol Dehydrogenase (All-Trans), EC 1.1.1.1, 1.1.1.105
   NAD+ + All-trans-Retinol <-> H+ + NADH + All-trans-Retinal  (cytosol)
   Genes: SMU78_RS09000 or SMU78_RS09405

2. Retinol Isomerase (11-Cis), EC 5.2.1.7
   All-trans-Retinol <-> 11-cis-retinol  (cytosol)
   Genes: WP_002283208.1

3. Long-Chain-Alcohol O-Fatty-Acyltransferase, EC 2.3.1.75, 2.3.1.76, 2.3.1.135
   Palmitoyl-CoA (n-C16:0CoA) + 11-cis-retinol <-> 11-Cis-Retinyl-Palmitate + CoA  (cytosol)
   Genes: SMU78_RS00575 or WP_002265025.1

4. Acyl-CoA:retinol O-acyltransferase
   Acyl coenzyme A + All-trans-Retinol <-> Retinyl Ester + CoA + H+  (cytosol)
   Genes: SMU78_RS00575 or WP_002265025.1